Pyruvate metabolism in Ruminococcus sp. UBA6407
Subsystem of 1947433.0 (lanl/friendlyNets), a genome-scale metabolic model of Ruminococcus sp. UBA6407. It holds 5 reactions and 7 genes.
The model file names no subsystems; reactions are grouped by the subsystem or pathway that their identifiers have in BiGG, VMH, KEGG or MetaCyc, so a group may be only a fragment of its pathway.

1. oxaloacetate carboxy-lyase (pyruvate-forming) (rxn00162_c0), EC 1.1.1.38, 1.1.1.40, 4.1.1.112
   Oxaloacetate + H+ -> CO2 + Pyruvate  (cytosol)
   Genes: MCR5730408.1

2. ATP:pyruvate,phosphate phosphotransferase (rxn00151_c0), EC 2.7.9.1
   ATP + Phosphate + Pyruvate -> PPi + AMP + Phosphoenolpyruvate + 2 H+  (cytosol)
   Genes: MCR5729598.1

3. Acetyl phosphate phosphohydrolase (rxn00227_c0), EC 3.6.1.7
   H2O + Acetylphosphate -> Phosphate + Acetate + H+  (cytosol)
   Genes: MCR5729492.1

4. (S)-Malate:NADP+ oxidoreductase(oxaloacetate-decarboxylating) (rxn00161_c0), EC 1.1.1.40
   NADP + L-Malate -> NADPH + CO2 + Pyruvate  (cytosol)
   Genes: MCR5729038.1

5. Acetyl-CoA:formate C-acetyltransferase (rxn00157_c0), EC 2.3.1.54
   Acetyl-CoA + Formate -> CoA + Pyruvate  (cytosol)
   Genes: MCR5730774.1 or MCR5730368.1 or MCR5730370.1